One subsystem of modelGb1_bin17 (Angione-Lab/XTREAM-WP2-metabolic-modelling), a genome-scale metabolic model of an organism or community that the file does not name: 3 reactions.
The model file names no subsystems; reactions are grouped by the subsystem or pathway that their identifiers have in BiGG, VMH, KEGG or MetaCyc, so a group may be only a fragment of its pathway.

1. Transketolase, EC 2.2.1.1
   Alpha-D-Ribose 5-phosphate + D-Xylulose 5-phosphate <-> Glyceraldehyde 3-phosphate + Sedoheptulose 7-phosphate  (cytosol)
   MetaNetX MNXR104868

2. Transaldolase, EC 2.2.1.2
   Glyceraldehyde 3-phosphate + Sedoheptulose 7-phosphate <-> D-Erythrose 4-phosphate + D-Fructose 6-phosphate  (cytosol)
   Rhea 17053, 17054; KEGG R01827; MetaNetX MNXR104715

3. Transketolase, EC 2.2.1.1
   D-Erythrose 4-phosphate + D-Xylulose 5-phosphate <-> D-Fructose 6-phosphate + Glyceraldehyde 3-phosphate  (cytosol)
   Rhea 27626, 27627; KEGG R01830; MetaNetX MNXR104869

Subsystem: Pentose phosphate pathway